Biosynthesis of nucleotide sugars - Rickettsia rickettsii Colombia
KEGG pathway rrc01250
Organism: Rickettsia rickettsii Colombia (Prokaryotes > Bacteria > Alphaproteobacteria > Rickettsia)
The steps and any description are KEGG's general ones. This genome's genes are matched to them by orthology.
Class: Pathway map

## CMP-KDO biosynthesis, ribulose-5P => CMP-KDO (module M00063, partly present)
1. D-Ribulose 5-phosphate => D-Arabinose 5-phosphate. D-Arabinose 5-phosphate <=> D-Ribulose 5-phosphate (R01530, EC 5.3.1.13). Catalysed by arabinose-5-phosphate isomerase: RPL_03745.
2. D-Arabinose 5-phosphate => 3-Deoxy-D-manno-octulosonate 8-phosphate. 3-Deoxy-D-manno-octulosonate 8-phosphate + Orthophosphate <=> Phosphoenolpyruvate + D-Arabinose 5-phosphate + H2O (R03254, EC 2.5.1.55). Catalysed by 2-dehydro-3-deoxyphosphooctonate aldolase (KDO 8-P synthase): RPL_00535.
3. 3-Deoxy-D-manno-octulosonate 8-phosphate => 3-Deoxy-D-manno-octulosonate. Reaction R03350. No gene is listed for this step.
4. 3-Deoxy-D-manno-octulosonate => CMP-3-deoxy-D-manno-octulosonate. CTP + 3-Deoxy-D-manno-octulosonate <=> Diphosphate + CMP-3-deoxy-D-manno-octulosonate (R03351, EC 2.7.7.38). Catalysed by 3-deoxy-manno-octulosonate cytidylyltransferase (CMP-KDO synthetase): RPL_02945.

## GDP-Man biosynthesis, Man => GDP-Man (module M01015, partly present)
1. D-Mannose => D-Mannose 6-phosphate. Reaction R01326. No gene is listed for this step.
2. D-Mannose 6-phosphate <=> D-Mannose 1-phosphate (R01818, EC 5.4.2.8). Catalysed by phosphomannomutase: RPL_03720.
3. D-Mannose 1-phosphate => GDP-mannose. GTP + D-Mannose 1-phosphate <=> Diphosphate + GDP-mannose (R00885, EC 2.7.7.13). Catalysed by mannose-1-phosphate guanylyltransferase: RPL_05780.

## Further reactions
N-Acetyl-alpha-D-glucosamine 1-phosphate => UDP-N-acetyl-alpha-D-glucosamine. UTP + N-Acetyl-alpha-D-glucosamine 1-phosphate <=> Diphosphate + UDP-N-acetyl-alpha-D-glucosamine (R00416, EC 2.7.7.23). Catalysed by UDP-N-acetylglucosamine pyrophosphorylase: RPL_04370.
UDP-N-acetyl-alpha-D-glucosamine => UDP-N-acetyl-3-(1-carboxyvinyl)-D-glucosamine. Phosphoenolpyruvate + UDP-N-acetyl-alpha-D-glucosamine <=> UDP-N-acetyl-3-(1-carboxyvinyl)-D-glucosamine + Orthophosphate (R00660, EC 2.5.1.7). Catalysed by UDP-N-acetylglucosamine 1-carboxyvinyltransferase: RPL_04930.
UDP-N-acetyl-3-(1-carboxyvinyl)-D-glucosamine => UDP-N-acetylmuramate. UDP-N-acetylmuramate + NAD+ <=> UDP-N-acetyl-3-(1-carboxyvinyl)-D-glucosamine + NADH + H+ (R03191, EC 1.3.1.98). Catalysed by UDP-N-acetylmuramate dehydrogenase: murB (RPL_01875).
UDP-N-acetyl-3-(1-carboxyvinyl)-D-glucosamine => UDP-N-acetylmuramate. UDP-N-acetylmuramate + NADP+ <=> UDP-N-acetyl-3-(1-carboxyvinyl)-D-glucosamine + NADPH + H+ (R03192, EC 1.3.1.98). Catalysed by UDP-N-acetylmuramate dehydrogenase: murB.
dTDP-4-dehydro-beta-L-rhamnose => dTDP-L-rhamnose. dTDP-L-rhamnose + NADP+ <=> dTDP-4-dehydro-beta-L-rhamnose + NADPH + H+ (R02777, EC 1.1.1.133). Catalysed by dTDP-4-dehydrorhamnose reductase: RPL_02570.
UDP-2-acetamido-2,6-dideoxy-beta-L-talose <=> UDP-N-acetyl-beta-L-fucosamine (R10676, EC 5.1.3.28). Catalysed by UDP-N-acetyl-L-fucosamine synthase: RPL_02580.
UDP-glucose => UDP-glucuronate. UDP-glucose + H2O + 2 NAD+ <=> UDP-glucuronate + 2 NADH + 2 H+ (R00286, EC 1.1.1.22). Catalysed by UDPglucose 6-dehydrogenase: RPL_06675.
UDP-glucose <=> UDP-alpha-D-galactose (R00291, EC 5.1.3.2). Catalysed by UDP-glucose 4-epimerase: RPL_02575.
